One subsystem of ModelinRefCondition_ctp_c (bgoli/cbmpy-dev), a genome-scale metabolic model of an organism or community that the file does not name: 12 reactions.
The model file names no subsystems; reactions are grouped by the subsystem or pathway that their identifiers have in BiGG, VMH, KEGG or MetaCyc, so a group may be only a fragment of its pathway.

reaction | equation | compartment | EC | gene rule | PMID
beta-D-Glucose-6-phosphate_NADP+ 1-oxoreductase | D-Glucose 6-phosphate + NADP+ → H+ + NADPH + 6-phospho-D-glucono-1,5-lactone | cytosol | 1.1.1.363, 1.1.1.49 | - | -
6-phosphogluconolactonase | H2O + 6-phospho-D-glucono-1,5-lactone → H+ + 6-Phospho-D-gluconate | cytosol | 3.1.1.31 | - | -
phosphogluconate dehydrogenase | NADP+ + 6-Phospho-D-gluconate → CO2 + NADPH + D-Ribulose 5-phosphate | cytosol | 1.1.1.351, 1.1.1.44 | - | -
ribose-5-phosphate isomerase | alpha-D-Ribose 5-phosphate ⇌ D-Ribulose 5-phosphate | cytosol | 5.3.1.6 | - | -
ribulose 5-phosphate 3-epimerase | D-Ribulose 5-phosphate ⇌ D-Xylulose 5-phosphate | cytosol | 5.1.3.1 | - | -
transketolase | alpha-D-Ribose 5-phosphate + D-Xylulose 5-phosphate ⇌ Glyceraldehyde 3-phosphate + Sedoheptulose 7-phosphate | cytosol | 2.2.1.1 | - | -
transaldolase | Glyceraldehyde 3-phosphate + Sedoheptulose 7-phosphate ⇌ D-Erythrose 4-phosphate + D-Fructose 6-phosphate | cytosol | 2.2.1.2 | - | -
Sedoheptulose 1,7-bisphosphate D-glyceraldehyde-3-phosphate-lyase | Sedoheptulose 1,7-bisphosphate ⇌ D-Erythrose 4-phosphate + Dihydroxyacetone phosphate | cytosol | 4.1.2, 4.1.2.13 | - | -
transketolase(2) | D-Erythrose 4-phosphate + D-Xylulose 5-phosphate ⇌ Glyceraldehyde 3-phosphate + D-Fructose 6-phosphate | cytosol | 2.2.1.1 | - | -
phosphofructokinase (s7p) | ATP + Sedoheptulose 7-phosphate → ADP + H+ + Sedoheptulose 1,7-bisphosphate | cytosol | 2.7.1, 2.7.1.11 | - | -
sedoheptulose-bisphosphatase | H2O + Sedoheptulose 1,7-bisphosphate → Phosphate + Sedoheptulose 7-phosphate | cytosol | 3.1.3.11, 3.1.3.37 | - | -
glucose 6-phosphate dehydrogenase | D-Glucose 6-phosphate + NADP+ → H+ + NADPH + 6-phospho-D-glucono-1,5-lactone | cytosol | - | - | -

Subsystem: Pentose phosphate pathway